Cardiolipin Biosynthesis CL(10:0/12:0/15:1(11Z)/23:1(11Z)) (SMP0002991, PW003789)

Organism: Saccharomyces cerevisiae
Category: Metabolite Pathway / Metabolic

Description
The biosynthesis of cardiolipin (CL) begins in the endoplasmic reticulum. Glycerone phosphate interacts with an NADPH resulting in the release of NADP and glycerol 3-phosphate. Glycerol 3-phosphate reacts with glycerol-3-phosphate O-acyltransferase resulting in the release of 1-acyl-sn-glycerol 3-phosphate (lysophosphatidic acid or LysoPA). The resulting compound reacts with an acyl-CoA via lysophosphatidate acyltransferase, resulting in the release of a phosphatidic acid (PA or 1,2-diacyl-sn-glycerol 3-phosphate). Phosphatidic acid is transported to the mitochondrial outer membrane. Once in, it gets transported into the mitochondrial inner membrane. The phosphatidic acid reacts with cytidine triphosphate through a phosphatidate cytidyltransferase resulting in the release of a CDP-diacylglycerol (CDP-DG). The resulting compound reacts with a glycerol 3-phosphate through a CDP-diacylglycerol-glycerol-3-phosphate 3-phosphatidyltransferase resulting in the release of cytidine monophosphate and phosphatidylglycerophosphate (PGP). PGP reacts with phosphatidylglycerophosphatase GEP4 resulting in the release of phosphatidylglycerol (PG). PG reacts with a CDP-DG through a cardiolipin synthase resulting in the release of CL and cytidine monophosphate. Cardiolipin remodelling begins with the removal of an acyl chain to form 1-monolysocardiolipin (1-MLCL) via the lipase Cld1p. This is followed by the enzyme Taz1p transferring an acyl chain from a phospholipid (e.g. phosphatidylcholine) to reform cardiolipin.

Reactions and transport
1. Hydrogen Ion + Glycerone phosphate + NADPH => NADP + Glycerol 3-phosphate
2. (2E)-Hexadecenoyl-CoA + Glycerol 3-phosphate => Coenzyme A + 1-palmitoylglycerol 3-phosphate; catalyst: Glycerol-3-phosphate O-acyltransferase (GPT2, SCT1)
3. Palmityl-CoA + 1-palmitoylglycerol 3-phosphate => Coenzyme A + PA(10:0/12:0); catalyst: oleoyl-CoA: lysophosphatidate acyltransferase (LOA1, ALE1, TGL4, SLC1, TGL5)
4. Transport: PA(10:0/12:0) [Endoplasmic Reticulum] => PA(10:0/12:0) [Mitochondrial Outer Membrane]; transporter: ERMES COMPLEX (MMM1, MDM12, MDM10, MDM34)
5. Transport: PA(10:0/12:0) [Mitochondrial Outer Membrane] => PA(10:0/12:0) [Inner Membrane]; transporter: Ups1/Mdm35p heterodimer (UPS1, MDM35)
6. PA(10:0/12:0) + Cytidine triphosphate + Hydrogen Ion => CDP-DG(10:0/12:0) + Pyrophosphate; catalyst: Phosphatidate cytidylyltransferase (CDS1, TAM41); EC 2.7.7.41
7. CDP-DG(10:0/12:0) + Glycerol 3-phosphate => Cytidine monophosphate + PGP(16:0/16:0) + Hydrogen Ion; catalyst: CDP-diacylglycerol--glycerol-3-phosphate 3-phosphatidyltransferase (PGS1); EC 2.7.8.5
8. Water + PGP(16:0/16:0) => PG(16:0/16:0) + Phosphate; catalyst: Phosphatidylglycerophosphatase GEP4, mitochondrial (GEP4); EC 3.1.3.27
9. CDP-DG(15:1(11Z)/23:1(11Z)) + PG(16:0/16:0) => Cytidine monophosphate + Hydrogen Ion + CL(10:0/12:0/15:1(11Z)/23:1(11Z)); catalyst: Cardiolipin synthase (CMP-forming) (CRD1); EC 2.7.8.41
10. CL(10:0/12:0/15:1(11Z)/23:1(11Z)) => CL(10:0/12:0/15:1(11Z)/23:1(11Z)) (the change is not specified)
11. CL(10:0/12:0/15:1(11Z)/23:1(11Z)) => 1-MLCL(0:0/16:0/16:0/16:0); catalyst: lipase Cldp1 (CENPK1137D_3078)
12. 1-MLCL(0:0/16:0/16:0/16:0) => 2-MLCL(16:0/16:0/16:0/0:0)
13. 2-MLCL(16:0/16:0/16:0/0:0) => 2-MLCL(16:0/16:0/16:0/0:0) (the change is not specified)
14. 2-MLCL(16:0/16:0/16:0/0:0) => CL(10:0/12:0/15:1(11Z)/23:1(11Z)); catalyst: transacylase Taz1p (CENPK1137D_1833)

Proteins
Glycerol-3-phosphate O-acyltransferase 2 (GPT2, P36148); Glycerol-3-phosphate O-acyltransferase 1 (SCT1, P32784); acyl-CoA:lyso-phospholipid acyltransferase (ALE1, Q08548); Probable 1-acyl-sn-glycerol-3-phosphate acyltransferase (SLC1, P33333); Lipase 4 (TGL4, P36165); Lysophosphatidic acid:oleoyl-CoA acyltransferase 1 (LOA1, Q06508); Lipase 5 (TGL5, Q12043); CDP-diacylglycerol--glycerol-3-phosphate 3-phosphatidyltransferase (PGS1, P25578); Phosphatidate cytidylyltransferase, mitochondrial (TAM41, P53230); Phosphatidylglycerophosphatase GEP4, mitochondrial (GEP4, P38812); Protein UPS1, mitochondrial (UPS1, Q05776); Mitochondrial distribution and morphology protein 34 (MDM34, P53083); Phosphatidate cytidylyltransferase (CDS1, P38221); Mitochondrial distribution and morphology protein 35 (MDM35, O60200); Maintenance of mitochondrial morphology protein 1 (MMM1, P41800); Mitochondrial distribution and morphology protein 10 (MDM10, P18409); Mitochondrial distribution and morphology protein 12 (MDM12, Q92328); Cardiolipin synthase (CMP-forming) (CRD1, Q07560); lipase Cldp1 (CENPK1137D_3078, N1P9W4); transacylase Taz1p (CENPK1137D_1833, N1NWI7)

Metabolites
(2E)-Hexadecenoyl-CoA; 1-MLCL(0:0/16:0/16:0/16:0); 1-palmitoylglycerol 3-phosphate; 2-MLCL(16:0/16:0/16:0/0:0); CDP-DG(10:0/12:0); CDP-DG(15:1(11Z)/23:1(11Z)); CL(10:0/12:0/15:1(11Z)/23:1(11Z)); Coenzyme A; Cytidine monophosphate; Cytidine triphosphate; Glycerol 3-phosphate; Glycerone phosphate; Hydrogen Ion; NADP; NADPH; PA(10:0/12:0); PG(16:0/16:0); PGP(16:0/16:0); Palmityl-CoA; Phosphate; Pyrophosphate; Water

References
PMID 8196651, PMID 7961476, PMID 15210723, PMID 7476212, PMID 8789261, PMID 9169874, PMID 11544256, PMID 8196765, PMID 24374639, PMID 7608137, PMID 1332308, PMID 8972579, PMID 8203164